Achromobacter xylosoxidans GCA_001299265.1 (cristalzucsd/Achromobacter_xylosoxidans): Alanine and Aspartate Metabolism
Organism: Achromobacter xylosoxidans
9 reactions and 8 genes.
The model file names no subsystems; reactions are grouped by the subsystem or pathway that their identifiers have in BiGG, VMH, KEGG or MetaCyc, so a group may be only a fragment of its pathway.

reaction | equation | compartment | EC | gene rule | PMID
Alanine racemase | L-Alanine ⇌ D-Alanine | cytoplasm | 5.1.1.1 | G_CUJ35144__46__1 or G_CUI45035__46__1 | -
D-Amino acid dehydrogenase | H2O + D-Alanine + FAD → FADH2 + Ammonium + Pyruvate | cytoplasm | 1.4.99.1 | G_CUI36824__46__1 | -
L-alanine transaminase | 2-Oxoglutarate + L-Alanine ⇌ L-Glutamate + Pyruvate | cytoplasm | 2.6.1.2 | G_CUI98512__46__1 | -
Aspartate transaminase | 2-Oxoglutarate + L-Aspartate ⇌ L-Glutamate + Oxaloacetate | cytoplasm | 2.6.1.1 | G_CUI47476__46__1 or G_CUI47476__46__1 | -
L-asparaginase | H2O + L-Asparagine → Ammonium + L-Aspartate | periplasm | 3.5.1.38, 3.5.5.4, 3.5.1.1 | G_CUJ51301__46__1 | -
L-aspartase | L-Aspartate → Ammonium + Fumarate | cytoplasm | 4.3.1.1 | G_CUI88464__46__1 | -
L-asparaginase | H2O + L-Asparagine → L-Aspartate + Ammonium | cytoplasm | 3.5.1.38, 3.5.5.4, 3.5.1.1 | G_CUJ51301__46__1 | -
Asparagine synthetase | L-Aspartate + Ammonium + ATP → H+ + Diphosphate + AMP + L-Asparagine | cytoplasm | 6.3.1.1, 6.3.5.4 | G_CUI94802__46__1 | -
Asparagine synthase (glutamine-hydrolysing) | L-Aspartate + ATP + L-Glutamine + H2O → H+ + Diphosphate + L-Glutamate + AMP + L-Asparagine | cytoplasm | 6.3.5.4 | G_CUI94802__46__1 | -

Genes: G_CUJ35144__46__1, G_CUI45035__46__1, G_CUI98512__46__1, G_CUI47476__46__1, G_CUI88464__46__1, G_CUJ51301__46__1, G_CUI94802__46__1, G_CUI36824__46__1